212042.8 (emmamglass/PATHGENN): Drug metabolism - cytochrome P450
Organism: Anaplasma phagocytophilum str. HZ
6 reactions and 2 genes.
The model file names no subsystems; reactions are grouped by the subsystem or pathway that their identifiers have in BiGG, VMH, KEGG or MetaCyc, so a group may be only a fragment of its pathway.
Gene identifiers with a prefix, such as sto:STK_00530, appear to be sequence matches in KEGG and can belong to other species.

reaction | equation | compartment | EC | gene rule | PMID
rxn11834_c: 2-phenyl-1,3-propanediol monocarbamate:NAD+ oxidoreductase | 2-Phenyl-1,3-propanediol monocarbamate + NAD ⇌ 3-Carbamoyl-2-phenylpropionaldehyde + NADH + H+ | cytosol | 1.1.1.1 | sto:STK_00530 | -
rxn11838_c: 4-hydroxy-5-phenyltetrahydro-1,3-oxazin-2-one:NAD+ oxidoreductase | 4-Hydroxy-5-phenyltetrahydro-1,3-oxazin-2-one + NAD → 5-Phenyl-1,3-oxazinane-2,4-dione + NADH + H+ | cytosol | 1.1.1.1 | sto:STK_00530 | -
rxn11809_c: alcophosphamide:NAD+ oxidoreductase | Aldophosphamide + NADH + H+ ⇌ Alcophosphamide + NAD | cytosol | 1.1.1.1 | sto:STK_00530 | -
rxn12039_c: Demethylcitalopram:Oxygen Oxidoreductase(Deaminating)(Flavin-Containing) | Demethylcitalopram + H2O + O2 → Methanamine + Citalopram aldehyde + H2O2 | cytosol | 1.4.3.4 | halc:EY643_07630 | -
rxn12038_c: Citalopram:oxygen oxidoreductase(deaminating)(flavin-containing) | Citalopram + H2O + O2 ⇌ (CH3)2NH + H2O2 + Citalopram aldehyde | cytosol | 1.4.3.4 | halc:EY643_07630 | -
rxn11875_c: Didemethylcitalopram:Oxygen Oxidoreductase(Deaminating)(Flavin-Containing) | Didemethylcitalopram + H2O + O2 → NH3 + H2O2 + Citalopram aldehyde | cytosol | 1.4.3.4 | halc:EY643_07630 | -

Genes: sto:STK_00530, halc:EY643_07630